SRR9205684.asm1 (Gibbons-Lab/2021_microbiome_course_data): Transport, ABC system
Organism: an organism or community that the file does not name
6 reactions and 6 genes.
The model file names no subsystems; reactions are grouped by the subsystem or pathway that their identifiers have in BiGG, VMH, KEGG or MetaCyc, so a group may be only a fragment of its pathway.

1. GABA transport via ABC system  periplasm
   4-Aminobutanoate [periplasm] + ATP [cytosol] + H2O [cytosol] -> 4-Aminobutanoate [cytosol] + ADP [cytosol] + H+ [cytosol] + Phosphate [cytosol]
   Genes: k141_1_128 and k141_1_130

2. Carnosine transport via ABC system  periplasm
   ATP [cytosol] + L-Carnosine [periplasm] + H2O [cytosol] -> ADP [cytosol] + L-Carnosine [cytosol] + H+ [cytosol] + Phosphate [cytosol]

3. Phenylacetaldehyde transport via ABC system  periplasm
   ATP [cytosol] + H2O [cytosol] + Phenylacetaldehyde [periplasm] -> ADP [cytosol] + H+ [cytosol] + Phenylacetaldehyde [cytosol] + Phosphate [cytosol]
   Genes: k141_92_114

4. Phenyl ethylamine transport via ABC system  periplasm
   ATP [cytosol] + H2O [cytosol] + Phenethylamine [periplasm] -> ADP [cytosol] + H+ [cytosol] + Phenethylamine [cytosol] + Phosphate [cytosol]
   Genes: k141_92_114

5. Siroheme transport via ABC system  periplasm to cytosol
   ATP [cytosol] + H2O [cytosol] + Siroheme [periplasm] -> ADP [cytosol] + H+ [cytosol] + Phosphate [cytosol] + Siroheme [cytosol]
   Genes: k141_138_51 and k141_84_128

6. Urea transport via ABC system (periplasm)
   ATP [cytosol] + H2O [cytosol] + Urea [periplasm] -> ADP [cytosol] + H+ [cytosol] + Phosphate [cytosol] + Urea [cytosol]
   Genes: k141_20_76

Genes: k141_1_128, k141_1_130, k141_92_114, k141_138_51, k141_84_128, k141_20_76